Tetrahydrobiopterin metabolism in Escherichia coli 201600 1
Subsystem of AGORA2 Escherichia coli 201600 1, a genome-scale metabolic model of Escherichia coli 201600 1, version 2.01. It holds 3 reactions and 2 genes.

reaction | equation | compartment | EC | gene rule | PMID
6, 7-Dihydropteridine Reductase | 6,7-dihydrobiopterin + H+ + NADH -> NAD+ + 5,6,7,8-tetrahydrobiopterin | cytosol | 1.5.1.34 | EC2016001_RS05055 | -
GTP Cyclohydrolase I | GTP + H2O -> 7,8-dihydroneopterin 3-triphosphate(4-) + Formate + H+ | cytosol | 3.5.4.16 | 1116129.3.2965_1.peg | -
NADPH:6, 7-Dihydropteridine Oxidoreductase Ec:1.5.1.34 | 6,7-dihydrobiopterin + H+ + NADPH -> NADP+ + 5,6,7,8-tetrahydrobiopterin | cytosol | - | EC2016001_RS05055 | -